Supplementary_file_1_iZM516 (AaroncrowAries/etiZM564): Ubiquinone and other terpenoid-quinone biosynthesis
Organism: Zymomonas mobilis subsp. mobilis ZM4 = ATCC 31821
10 reactions and 16 genes.
The model file names no subsystems; reactions are grouped by the subsystem or pathway that their identifiers have in BiGG, VMH, KEGG or MetaCyc, so a group may be only a fragment of its pathway.

reaction | equation | compartment | EC | gene rule | PMID
L-Tyrosine:2-oxoglutarate aminotransferase | 2-Oxoglutarate + L-Tyrosine <-> L-Glutamate + p-hydroxyphenylpyruvate | cytosol | 2.6.1.1, 2.6.1.5, 2.6.1.57 | ZMO1_ZMO1854 or ZMO1_ZMO1727 or ZMO1_ZMO1944 or ZMO1_ZMO0937 or aspB [ZMO1_ZMO0342] or hisC1 [ZMO1_ZMO0002] or (hisC4 [ZMO1_ZMO0562] and hisC1 [ZMO1_ZMO0002]) or (hisC2 [ZMO1_ZMO0421] and hisC1 [ZMO1_ZMO0002]) or (hisC3 [ZMO1_ZMO0560] and hisC1 [ZMO1_ZMO0002]) | -
chorismate pyruvate-lyase (4-hydroxybenzoate-forming) | Chorismate -> Pyruvate + 4-Hydroxybenzoate | cytosol | 4.1.3.40 | ZMO1_ZMO0563 | -
all trans octaprenyl diphosphate 4 hydroxybenzoate 3 octaprenyltransferase | 4-Hydroxybenzoate + Farnesylfarnesylgeraniol -> PPi + H+ + 3-Octaprenyl-4-hydroxybenzoate | cytosol | 2.5.1.39 | ubiA [ZMO1_ZMO1419] | -
3 octaprenyl 4 hydroxybenzoate carboxy lyase | H+ + 3-Octaprenyl-4-hydroxybenzoate -> CO2 + 2-Octaprenylphenol | cytosol | 4.1.1.98 | - | -
rxn03394 | NADPH + O2 + H+ + 2-Octaprenylphenol -> H2O + NADP + 2-Octaprenyl-6-hydroxyphenol | cytosol | 1.14.13.240 | ubiB1 [ZMO1_ZMO1189] | -
S adenosyl L methionine 3 all trans octaprenylbenzene 1 2 diol 2 O methyltransferase | S-Adenosyl-L-methionine + 2-Octaprenyl-6-hydroxyphenol <-> S-Adenosyl-homocysteine + H+ + 2-Octaprenyl-6-methoxyphenol | cytosol | 2.1.1.222 | ubiG [ZMO1_ZMO1654] | -
solanesyl-diphosphate:4-hydroxybenzoate nonaprenyltransferase | 4-Hydroxybenzoate + Solanesyl diphosphate <-> PPi + H+ + Nonaprenyl-4-hydroxybenzoate | cytosol | 2.5.1.39 | ubiA [ZMO1_ZMO1419] | -
rxn03397 | S-Adenosyl-L-methionine + 2-Octaprenyl-6-methoxy-1,4-benzoquinone -> S-Adenosyl-homocysteine + H+ + 2-Octaprenyl-3-methyl-6-methoxy-1,4-benzoquinone | cytosol | 2.1.1.163 | ubiE [ZMO1_ZMO1188] | -
rxn04674 | S-Adenosyl-L-methionine + Demethylphylloquinone -> S-Adenosyl-homocysteine + H+ + Vitamin K1 | cytosol | 2.1.1.163 | ubiE [ZMO1_ZMO1188] | -
rxn05023 | H2O + 1,4-Dihydroxy-2-naphthoyl-CoA -> CoA + H+ + 1-4-Dihydroxy-2-naphthoate | cytosol | 3.1.2.28 | ZMO1_ZMO0160 or ZMO1_ZMO0511 | -

Genes: ZMO1_ZMO1854, ZMO1_ZMO1727, ZMO1_ZMO1944, ZMO1_ZMO0937, aspB, hisC1, hisC4, hisC2, hisC3, ZMO1_ZMO0563, ubiB1, ubiG, ubiE, ubiA, ZMO1_ZMO0160, ZMO1_ZMO0511